Organism: Homo sapiens

## Associated metabolites
PC(18:0/22:6(5Z,7Z,10Z,13Z,16Z,19Z)-OH(4)); PC(18:0/22:6(5Z,8E,10Z,13Z,15E,19Z)-2OH(7S, 17S)); PC(18:0/5-iso PGF2VI); PC(18:0/6 keto-PGF1alpha); PC(18:0/LTE4); PC(18:0/PGD1); PC(18:0/PGD2); PC(18:0/PGE1); PC(18:0/PGE2); PC(18:0/PGF1alpha); PC(18:0/PGF2alpha); PC(18:0/PGJ2); PC(18:0/TXB2); PC(18:1(11Z)/18:1(12Z)-2OH(9,10)); PC(18:1(11Z)/18:1(12Z)-O(9S,10R)); PC(18:1(11Z)/18:1(9Z)-O(12,13)); PC(18:1(11Z)/18:2(10E,12Z)+=O(9)); PC(18:1(11Z)/18:2(9Z,11E)+=O(13)); PC(18:1(11Z)/18:3(10,12,15)-OH(9)); PC(18:1(11Z)/18:3(9,11,15)-OH(13)); PC(18:1(11Z)/20:3(5Z,11Z,14Z)-O(8,9)); PC(18:1(11Z)/20:3(5Z,8Z,11Z)-O(14R,15S)); PC(18:1(11Z)/20:3(5Z,8Z,14Z)-O(11S,12R)); PC(18:1(11Z)/20:3(6,8,11)-OH(5)); PC(18:1(11Z)/20:3(8Z,11Z,14Z)-2OH(5,6)); PC(18:1(11Z)/20:3(8Z,11Z,14Z)-O(5,6)); PC(18:1(11Z)/20:4(5E,8Z,12Z,14Z)-OH(11R)); PC(18:1(11Z)/20:4(5Z,7E,11Z,14Z)-OH(9)); PC(18:1(11Z)/20:4(5Z,8Z,10E,14Z)-OH(12S)); PC(18:1(11Z)/20:4(5Z,8Z,11Z,13E)+=O(15)); PC(18:1(11Z)/20:4(5Z,8Z,11Z,13E)-OH(15S)); PC(18:1(11Z)/20:4(5Z,8Z,11Z,14Z)-OH(16R)); PC(18:1(11Z)/20:4(5Z,8Z,11Z,14Z)-OH(17)); PC(18:1(11Z)/20:4(5Z,8Z,11Z,14Z)-OH(18R)); PC(18:1(11Z)/20:4(5Z,8Z,11Z,14Z)-OH(19S)); PC(18:1(11Z)/20:4(5Z,8Z,11Z,14Z)-OH(20)); PC(18:1(11Z)/20:4(6E,8Z,11Z,13E)-2OH(5S,15S)); PC(18:1(11Z)/20:4(6E,8Z,11Z,14Z)+=O(5)); PC(18:1(11Z)/20:4(6E,8Z,11Z,14Z)-OH(5S)); PC(18:1(11Z)/20:4(6Z,8E,10E,14Z)-2OH(5S,12R)); PC(18:1(11Z)/20:4(7E,9E,11Z,13E)-3OH(5S,6R,15S)); PC(18:1(11Z)/20:4(8Z,11Z,14Z,17Z)-2OH(5S,6R)); PC(18:1(11Z)/20:5(5Z,8Z,10E,14Z,17Z)-OH(12)); PC(18:1(11Z)/20:5(5Z,8Z,11Z,14Z,16E)-OH(18)); PC(18:1(11Z)/20:5(5Z,8Z,11Z,14Z,16E)-OH(18R)); PC(18:1(11Z)/20:5(6E,8Z,11Z,14Z,17Z)-OH(5)); PC(18:1(11Z)/20:5(7Z,9Z,11E,13E,17Z)-3OH(5,6,15)); PC(18:1(11Z)/22:5(4Z,7Z,10Z,13Z,19Z)-O(16,17)); PC(18:1(11Z)/22:6(4Z,7Z,10Z,12E,16Z,19Z)-OH(14)); PC(18:1(11Z)/22:6(4Z,7Z,10Z,13E,15E,19Z)-OH(17)); PC(18:1(11Z)/22:6(4Z,7Z,11E,13Z,15E,19Z)-2OH(10S,17)); PC(18:1(11Z)/22:6(4Z,8Z,10Z,13Z,16Z,19Z)-OH(7)); PC(18:1(11Z)/22:6(5Z,7Z,10Z,13Z,16Z,19Z)-OH(4)); PC(18:1(11Z)/22:6(5Z,8E,10Z,13Z,15E,19Z)-2OH(7S, 17S)); PC(18:1(11Z)/5-iso PGF2VI); PC(18:1(11Z)/6 keto-PGF1alpha); PC(18:1(11Z)/LTE4); PC(18:1(11Z)/PGD1); PC(18:1(11Z)/PGD2); PC(18:1(11Z)/PGE1); PC(18:1(11Z)/PGE2); PC(18:1(11Z)/PGF1alpha); PC(18:1(11Z)/PGF2alpha); PC(18:1(11Z)/PGJ2); PC(18:1(11Z)/TXB2); PC(18:1(12Z)-2OH(9,10)/14:0); PC(18:1(12Z)-2OH(9,10)/14:1(9Z)); PC(18:1(12Z)-2OH(9,10)/15:0); PC(18:1(12Z)-2OH(9,10)/16:0); PC(18:1(12Z)-2OH(9,10)/16:1(9Z)); PC(18:1(12Z)-2OH(9,10)/17:0); PC(18:1(12Z)-2OH(9,10)/18:0); PC(18:1(12Z)-2OH(9,10)/18:1(11Z)); PC(18:1(12Z)-2OH(9,10)/18:1(9Z)); PC(18:1(12Z)-2OH(9,10)/18:2(9Z,12Z)); PC(18:1(12Z)-2OH(9,10)/18:3(6Z,9Z,12Z)); PC(18:1(12Z)-2OH(9,10)/18:3(9Z,12Z,15Z)); PC(18:1(12Z)-2OH(9,10)/18:4(6Z,9Z,12Z,15Z)); PC(18:1(12Z)-2OH(9,10)/20:0); PC(18:1(12Z)-2OH(9,10)/20:1(11Z)); PC(18:1(12Z)-2OH(9,10)/20:2(11Z,14Z)); PC(18:1(12Z)-2OH(9,10)/20:3(5Z,8Z,11Z)); PC(18:1(12Z)-2OH(9,10)/20:3(8Z,11Z,14Z)); PC(18:1(12Z)-2OH(9,10)/20:4(5Z,8Z,11Z,14Z)); PC(18:1(12Z)-2OH(9,10)/20:4(8Z,11Z,14Z,17Z)); PC(18:1(12Z)-2OH(9,10)/20:5(5Z,8Z,11Z,14Z,17Z)); PC(18:1(12Z)-2OH(9,10)/22:0); PC(18:1(12Z)-2OH(9,10)/22:1(13Z)); PC(18:1(12Z)-2OH(9,10)/22:2(13Z,16Z)); PC(18:1(12Z)-2OH(9,10)/22:3(10Z,13Z,16Z)); PC(18:1(12Z)-2OH(9,10)/22:4(7Z,10Z,13Z,16Z)); PC(18:1(12Z)-2OH(9,10)/22:5(4Z,7Z,10Z,13Z,16Z)); PC(18:1(12Z)-2OH(9,10)/22:5(7Z,10Z,13Z,16Z,19Z)); PC(18:1(12Z)-2OH(9,10)/22:6(4Z,7Z,10Z,13Z,16Z,19Z)); PC(18:1(12Z)-2OH(9,10)/24:0); PC(18:1(12Z)-2OH(9,10)/24:1(15Z)); PC(18:1(12Z)-2OH(9,10)/2:0); PC(18:1(12Z)-2OH(9,10)/DiMe(11,3)); PC(18:1(12Z)-2OH(9,10)/DiMe(11,5)); PC(18:1(12Z)-2OH(9,10)/DiMe(13,5)); PC(18:1(12Z)-2OH(9,10)/DiMe(9,3)); PC(18:1(12Z)-2OH(9,10)/DiMe(9,5)); PC(18:1(12Z)-2OH(9,10)/P-16:0); PC(18:1(12Z)-2OH(9,10)/P-18:0); PC(18:1(12Z)-2OH(9,10)/P-18:1(11Z)); PC(18:1(12Z)-2OH(9,10)/P-18:1(9Z)); PC(18:1(12Z)-O(9S,10R)/14:0); PC(18:1(12Z)-O(9S,10R)/14:1(9Z)); PC(18:1(12Z)-O(9S,10R)/15:0); PC(18:1(12Z)-O(9S,10R)/16:0); PC(18:1(12Z)-O(9S,10R)/16:1(9Z)); PC(18:1(12Z)-O(9S,10R)/17:0); PC(18:1(12Z)-O(9S,10R)/18:0); PC(18:1(12Z)-O(9S,10R)/18:1(11Z)); PC(18:1(12Z)-O(9S,10R)/18:1(9Z)); PC(18:1(12Z)-O(9S,10R)/18:2(9Z,12Z)); PC(18:1(12Z)-O(9S,10R)/18:3(6Z,9Z,12Z)); PC(18:1(12Z)-O(9S,10R)/18:3(9Z,12Z,15Z)); PC(18:1(12Z)-O(9S,10R)/18:4(6Z,9Z,12Z,15Z)); PC(18:1(12Z)-O(9S,10R)/20:0); PC(18:1(12Z)-O(9S,10R)/20:1(11Z)); PC(18:1(12Z)-O(9S,10R)/20:2(11Z,14Z)); PC(18:1(12Z)-O(9S,10R)/20:3(5Z,8Z,11Z)); PC(18:1(12Z)-O(9S,10R)/20:3(8Z,11Z,14Z)); PC(18:1(12Z)-O(9S,10R)/20:4(5Z,8Z,11Z,14Z)); PC(18:1(12Z)-O(9S,10R)/20:4(8Z,11Z,14Z,17Z)); PC(18:1(12Z)-O(9S,10R)/20:5(5Z,8Z,11Z,14Z,17Z)); PC(18:1(12Z)-O(9S,10R)/22:0); PC(18:1(12Z)-O(9S,10R)/22:1(13Z)); PC(18:1(12Z)-O(9S,10R)/22:2(13Z,16Z)); PC(18:1(12Z)-O(9S,10R)/22:3(10Z,13Z,16Z)); PC(18:1(12Z)-O(9S,10R)/22:4(7Z,10Z,13Z,16Z)); PC(18:1(12Z)-O(9S,10R)/22:5(4Z,7Z,10Z,13Z,16Z)); PC(18:1(12Z)-O(9S,10R)/22:5(7Z,10Z,13Z,16Z,19Z)); PC(18:1(12Z)-O(9S,10R)/22:6(4Z,7Z,10Z,13Z,16Z,19Z)); PC(18:1(12Z)-O(9S,10R)/24:0); PC(18:1(12Z)-O(9S,10R)/24:1(15Z)); PC(18:1(12Z)-O(9S,10R)/2:0); PC(18:1(12Z)-O(9S,10R)/DiMe(11,3)); PC(18:1(12Z)-O(9S,10R)/DiMe(11,5)); PC(18:1(12Z)-O(9S,10R)/DiMe(13,5)); PC(18:1(12Z)-O(9S,10R)/DiMe(9,3)); PC(18:1(12Z)-O(9S,10R)/DiMe(9,5)); PC(18:1(12Z)-O(9S,10R)/P-16:0); PC(18:1(12Z)-O(9S,10R)/P-18:0); PC(18:1(12Z)-O(9S,10R)/P-18:1(11Z)); PC(18:1(12Z)-O(9S,10R)/P-18:1(9Z)); PC(18:1(6Z)/0:0); PC(18:1(9Z)-O(12,13)/14:0); PC(18:1(9Z)-O(12,13)/14:1(9Z)); PC(18:1(9Z)-O(12,13)/15:0); PC(18:1(9Z)-O(12,13)/16:0); PC(18:1(9Z)-O(12,13)/16:1(9Z)); PC(18:1(9Z)-O(12,13)/17:0); PC(18:1(9Z)-O(12,13)/18:0); PC(18:1(9Z)-O(12,13)/18:1(11Z)); PC(18:1(9Z)-O(12,13)/18:1(9Z)); PC(18:1(9Z)-O(12,13)/18:2(9Z,12Z)); PC(18:1(9Z)-O(12,13)/18:3(6Z,9Z,12Z)); PC(18:1(9Z)-O(12,13)/18:3(9Z,12Z,15Z)); PC(18:1(9Z)-O(12,13)/18:4(6Z,9Z,12Z,15Z)); PC(18:1(9Z)-O(12,13)/20:0); PC(18:1(9Z)-O(12,13)/20:1(11Z)); PC(18:1(9Z)-O(12,13)/20:2(11Z,14Z)); PC(18:1(9Z)-O(12,13)/20:3(5Z,8Z,11Z)); PC(18:1(9Z)-O(12,13)/20:3(8Z,11Z,14Z)); PC(18:1(9Z)-O(12,13)/20:4(5Z,8Z,11Z,14Z)); PC(18:1(9Z)-O(12,13)/20:4(8Z,11Z,14Z,17Z)); PC(18:1(9Z)-O(12,13)/20:5(5Z,8Z,11Z,14Z,17Z)); PC(18:1(9Z)-O(12,13)/22:0); PC(18:1(9Z)-O(12,13)/22:1(13Z)); PC(18:1(9Z)-O(12,13)/22:2(13Z,16Z)); PC(18:1(9Z)-O(12,13)/22:3(10Z,13Z,16Z)); PC(18:1(9Z)-O(12,13)/22:4(7Z,10Z,13Z,16Z)); PC(18:1(9Z)-O(12,13)/22:5(4Z,7Z,10Z,13Z,16Z)); PC(18:1(9Z)-O(12,13)/22:5(7Z,10Z,13Z,16Z,19Z)); PC(18:1(9Z)-O(12,13)/22:6(4Z,7Z,10Z,13Z,16Z,19Z)); PC(18:1(9Z)-O(12,13)/24:0); PC(18:1(9Z)-O(12,13)/24:1(15Z)); PC(18:1(9Z)-O(12,13)/2:0); PC(18:1(9Z)-O(12,13)/DiMe(11,3)); PC(18:1(9Z)-O(12,13)/DiMe(11,5)); PC(18:1(9Z)-O(12,13)/DiMe(13,5)); PC(18:1(9Z)-O(12,13)/DiMe(9,3)); PC(18:1(9Z)-O(12,13)/DiMe(9,5)); PC(18:1(9Z)-O(12,13)/P-16:0); PC(18:1(9Z)-O(12,13)/P-18:0); PC(18:1(9Z)-O(12,13)/P-18:1(11Z)); PC(18:1(9Z)-O(12,13)/P-18:1(9Z)); PC(18:1(9Z)/17:0); PC(18:1(9Z)/18:1(12Z)-2OH(9,10)); PC(18:1(9Z)/18:1(12Z)-O(9S,10R)); PC(18:1(9Z)/18:1(9Z)-O(12,13)); PC(18:1(9Z)/18:2(10E,12Z)+=O(9)); PC(18:1(9Z)/18:2(6Z,9Z)); PC(18:1(9Z)/18:2(9Z,11E)+=O(13)); PC(18:1(9Z)/18:3(10,12,15)-OH(9)); PC(18:1(9Z)/18:3(9,11,15)-OH(13)); PC(18:1(9Z)/20:3(5Z,11Z,14Z)-O(8,9)); PC(18:1(9Z)/20:3(5Z,8Z,11Z)-O(14R,15S)); PC(18:1(9Z)/20:3(5Z,8Z,14Z)-O(11S,12R)); PC(18:1(9Z)/20:3(6,8,11)-OH(5)); PC(18:1(9Z)/20:3(8Z,11Z,14Z)-2OH(5,6)); PC(18:1(9Z)/20:3(8Z,11Z,14Z)-O(5,6)); PC(18:1(9Z)/20:4(5E,8Z,12Z,14Z)-OH(11R)); PC(18:1(9Z)/20:4(5Z,7E,11Z,14Z)-OH(9)); PC(18:1(9Z)/20:4(5Z,8Z,10E,14Z)-OH(12S)); PC(18:1(9Z)/20:4(5Z,8Z,11Z,13E)+=O(15)); PC(18:1(9Z)/20:4(5Z,8Z,11Z,13E)-OH(15S)); PC(18:1(9Z)/20:4(5Z,8Z,11Z,14Z)-OH(16R)); PC(18:1(9Z)/20:4(5Z,8Z,11Z,14Z)-OH(17)); PC(18:1(9Z)/20:4(5Z,8Z,11Z,14Z)-OH(18R)); PC(18:1(9Z)/20:4(5Z,8Z,11Z,14Z)-OH(19S)); PC(18:1(9Z)/20:4(5Z,8Z,11Z,14Z)-OH(20)); PC(18:1(9Z)/20:4(6E,8Z,11Z,13E)-2OH(5S,15S)); PC(18:1(9Z)/20:4(6E,8Z,11Z,14Z)+=O(5)); PC(18:1(9Z)/20:4(6E,8Z,11Z,14Z)-OH(5S)); PC(18:1(9Z)/20:4(6Z,8E,10E,14Z)-2OH(5S,12R)); PC(18:1(9Z)/20:4(7E,9E,11Z,13E)-3OH(5S,6R,15S)); PC(18:1(9Z)/20:4(8Z,11Z,14Z,17Z)-2OH(5S,6R)); PC(18:1(9Z)/20:5(5Z,8Z,10E,14Z,17Z)-OH(12)); PC(18:1(9Z)/20:5(5Z,8Z,11Z,14Z,16E)-OH(18)); PC(18:1(9Z)/20:5(5Z,8Z,11Z,14Z,16E)-OH(18R)); PC(18:1(9Z)/20:5(6E,8Z,11Z,14Z,17Z)-OH(5)); PC(18:1(9Z)/20:5(7Z,9Z,11E,13E,17Z)-3OH(5,6,15)); PC(18:1(9Z)/22:5(4Z,7Z,10Z,13Z,19Z)-O(16,17)); PC(18:1(9Z)/22:6(4Z,7Z,10Z,12E,16Z,19Z)-OH(14)); PC(18:1(9Z)/22:6(4Z,7Z,10Z,13E,15E,19Z)-OH(17)); PC(18:1(9Z)/22:6(4Z,7Z,11E,13Z,15E,19Z)-2OH(10S,17)); PC(18:1(9Z)/22:6(4Z,8Z,10Z,13Z,16Z,19Z)-OH(7)); PC(18:1(9Z)/22:6(5Z,7Z,10Z,13Z,16Z,19Z)-OH(4)); PC(18:1(9Z)/22:6(5Z,8E,10Z,13Z,15E,19Z)-2OH(7S, 17S)); PC(18:1(9Z)/5-iso PGF2VI); PC(18:1(9Z)/6 keto-PGF1alpha); PC(18:1(9Z)/LTE4); PC(18:1(9Z)/PGD1); PC(18:1(9Z)/PGD2); PC(18:1(9Z)/PGE1); PC(18:1(9Z)/PGE2); PC(18:1(9Z)/PGF1alpha); PC(18:1(9Z)/PGF2alpha); PC(18:1(9Z)/PGJ2); PC(18:1(9Z)/TXB2); PC(18:2(10E,12Z)+=O(9)/14:0); PC(18:2(10E,12Z)+=O(9)/14:1(9Z)); PC(18:2(10E,12Z)+=O(9)/15:0); PC(18:2(10E,12Z)+=O(9)/16:0); PC(18:2(10E,12Z)+=O(9)/16:1(9Z)); PC(18:2(10E,12Z)+=O(9)/17:0); PC(18:2(10E,12Z)+=O(9)/18:0); PC(18:2(10E,12Z)+=O(9)/18:1(11Z)); PC(18:2(10E,12Z)+=O(9)/18:1(9Z)); PC(18:2(10E,12Z)+=O(9)/18:2(9Z,12Z)); PC(18:2(10E,12Z)+=O(9)/18:3(6Z,9Z,12Z)); PC(18:2(10E,12Z)+=O(9)/18:3(9Z,12Z,15Z)); PC(18:2(10E,12Z)+=O(9)/18:4(6Z,9Z,12Z,15Z)); PC(18:2(10E,12Z)+=O(9)/20:0); PC(18:2(10E,12Z)+=O(9)/20:1(11Z)); PC(18:2(10E,12Z)+=O(9)/20:2(11Z,14Z)); PC(18:2(10E,12Z)+=O(9)/20:3(5Z,8Z,11Z)); PC(18:2(10E,12Z)+=O(9)/20:3(8Z,11Z,14Z)); PC(18:2(10E,12Z)+=O(9)/20:4(5Z,8Z,11Z,14Z)); PC(18:2(10E,12Z)+=O(9)/20:4(8Z,11Z,14Z,17Z)); PC(18:2(10E,12Z)+=O(9)/20:5(5Z,8Z,11Z,14Z,17Z)); PC(18:2(10E,12Z)+=O(9)/22:0); PC(18:2(10E,12Z)+=O(9)/22:1(13Z)); PC(18:2(10E,12Z)+=O(9)/22:2(13Z,16Z)); PC(18:2(10E,12Z)+=O(9)/22:3(10Z,13Z,16Z)); PC(18:2(10E,12Z)+=O(9)/22:4(7Z,10Z,13Z,16Z)); PC(18:2(10E,12Z)+=O(9)/22:5(4Z,7Z,10Z,13Z,16Z)); PC(18:2(10E,12Z)+=O(9)/22:5(7Z,10Z,13Z,16Z,19Z)); PC(18:2(10E,12Z)+=O(9)/22:6(4Z,7Z,10Z,13Z,16Z,19Z)); PC(18:2(10E,12Z)+=O(9)/24:0); PC(18:2(10E,12Z)+=O(9)/24:1(15Z)); PC(18:2(10E,12Z)+=O(9)/2:0); PC(18:2(10E,12Z)+=O(9)/DiMe(11,3)); PC(18:2(10E,12Z)+=O(9)/DiMe(11,5)); PC(18:2(10E,12Z)+=O(9)/DiMe(13,5)); PC(18:2(10E,12Z)+=O(9)/DiMe(9,3)); PC(18:2(10E,12Z)+=O(9)/DiMe(9,5)); PC(18:2(10E,12Z)+=O(9)/P-16:0); PC(18:2(10E,12Z)+=O(9)/P-18:0); PC(18:2(10E,12Z)+=O(9)/P-18:1(11Z)); PC(18:2(10E,12Z)+=O(9)/P-18:1(9Z)); PC(18:2(9Z,11E)+=O(13)/14:0); PC(18:2(9Z,11E)+=O(13)/14:1(9Z)); PC(18:2(9Z,11E)+=O(13)/15:0); PC(18:2(9Z,11E)+=O(13)/16:0); PC(18:2(9Z,11E)+=O(13)/16:1(9Z)); PC(18:2(9Z,11E)+=O(13)/17:0); PC(18:2(9Z,11E)+=O(13)/18:0); PC(18:2(9Z,11E)+=O(13)/18:1(11Z)); PC(18:2(9Z,11E)+=O(13)/18:1(9Z)); PC(18:2(9Z,11E)+=O(13)/18:2(9Z,12Z)); PC(18:2(9Z,11E)+=O(13)/18:3(6Z,9Z,12Z)); PC(18:2(9Z,11E)+=O(13)/18:3(9Z,12Z,15Z)); PC(18:2(9Z,11E)+=O(13)/18:4(6Z,9Z,12Z,15Z)); PC(18:2(9Z,11E)+=O(13)/20:0); PC(18:2(9Z,11E)+=O(13)/20:1(11Z)); PC(18:2(9Z,11E)+=O(13)/20:2(11Z,14Z)); PC(18:2(9Z,11E)+=O(13)/20:3(5Z,8Z,11Z)); PC(18:2(9Z,11E)+=O(13)/20:3(8Z,11Z,14Z)); PC(18:2(9Z,11E)+=O(13)/20:4(5Z,8Z,11Z,14Z)); PC(18:2(9Z,11E)+=O(13)/20:4(8Z,11Z,14Z,17Z)); PC(18:2(9Z,11E)+=O(13)/20:5(5Z,8Z,11Z,14Z,17Z)); PC(18:2(9Z,11E)+=O(13)/22:0); PC(18:2(9Z,11E)+=O(13)/22:1(13Z)); PC(18:2(9Z,11E)+=O(13)/22:2(13Z,16Z)); PC(18:2(9Z,11E)+=O(13)/22:3(10Z,13Z,16Z)); PC(18:2(9Z,11E)+=O(13)/22:4(7Z,10Z,13Z,16Z)); PC(18:2(9Z,11E)+=O(13)/22:5(4Z,7Z,10Z,13Z,16Z)); PC(18:2(9Z,11E)+=O(13)/22:5(7Z,10Z,13Z,16Z,19Z)); PC(18:2(9Z,11E)+=O(13)/22:6(4Z,7Z,10Z,13Z,16Z,19Z)); PC(18:2(9Z,11E)+=O(13)/24:0); PC(18:2(9Z,11E)+=O(13)/24:1(15Z)); PC(18:2(9Z,11E)+=O(13)/2:0); PC(18:2(9Z,11E)+=O(13)/DiMe(11,3)); PC(18:2(9Z,11E)+=O(13)/DiMe(11,5)); PC(18:2(9Z,11E)+=O(13)/DiMe(13,5)); PC(18:2(9Z,11E)+=O(13)/DiMe(9,3)); PC(18:2(9Z,11E)+=O(13)/DiMe(9,5)); PC(18:2(9Z,11E)+=O(13)/P-16:0); PC(18:2(9Z,11E)+=O(13)/P-18:0); PC(18:2(9Z,11E)+=O(13)/P-18:1(11Z)); PC(18:2(9Z,11E)+=O(13)/P-18:1(9Z)); PC(18:2(9Z,12Z)/17:0); PC(18:2(9Z,12Z)/18:1(12Z)-2OH(9,10)); PC(18:2(9Z,12Z)/18:1(12Z)-O(9S,10R)); PC(18:2(9Z,12Z)/18:1(9Z)-O(12,13)); PC(18:2(9Z,12Z)/18:2(10E,12Z)+=O(9)); PC(18:2(9Z,12Z)/18:2(9Z,11E)+=O(13)); PC(18:2(9Z,12Z)/18:3(10,12,15)-OH(9)); PC(18:2(9Z,12Z)/18:3(9,11,15)-OH(13)); PC(18:2(9Z,12Z)/19:0); PC(18:2(9Z,12Z)/20:3(5Z,11Z,14Z)-O(8,9)); PC(18:2(9Z,12Z)/20:3(5Z,8Z,11Z)-O(14R,15S)); PC(18:2(9Z,12Z)/20:3(5Z,8Z,14Z)-O(11S,12R)); PC(18:2(9Z,12Z)/20:3(6,8,11)-OH(5)); PC(18:2(9Z,12Z)/20:3(8Z,11Z,14Z)-2OH(5,6)); PC(18:2(9Z,12Z)/20:3(8Z,11Z,14Z)-O(5,6)); PC(18:2(9Z,12Z)/20:4(5E,8Z,12Z,14Z)-OH(11R)); PC(18:2(9Z,12Z)/20:4(5Z,7E,11Z,14Z)-OH(9)); PC(18:2(9Z,12Z)/20:4(5Z,8Z,10E,14Z)-OH(12S)); PC(18:2(9Z,12Z)/20:4(5Z,8Z,11Z,13E)+=O(15)); PC(18:2(9Z,12Z)/20:4(5Z,8Z,11Z,13E)-OH(15S)); PC(18:2(9Z,12Z)/20:4(5Z,8Z,11Z,14Z)-OH(16R)); PC(18:2(9Z,12Z)/20:4(5Z,8Z,11Z,14Z)-OH(17)); PC(18:2(9Z,12Z)/20:4(5Z,8Z,11Z,14Z)-OH(18R)); PC(18:2(9Z,12Z)/20:4(5Z,8Z,11Z,14Z)-OH(19S)); PC(18:2(9Z,12Z)/20:4(5Z,8Z,11Z,14Z)-OH(20)); PC(18:2(9Z,12Z)/20:4(6E,8Z,11Z,13E)-2OH(5S,15S)); PC(18:2(9Z,12Z)/20:4(6E,8Z,11Z,14Z)+=O(5)); PC(18:2(9Z,12Z)/20:4(6E,8Z,11Z,14Z)-OH(5S)); PC(18:2(9Z,12Z)/20:4(6Z,8E,10E,14Z)-2OH(5S,12R)); PC(18:2(9Z,12Z)/20:4(7E,9E,11Z,13E)-3OH(5S,6R,15S)); PC(18:2(9Z,12Z)/20:4(8Z,11Z,14Z,17Z)-2OH(5S,6R)); PC(18:2(9Z,12Z)/20:5(5Z,8Z,10E,14Z,17Z)-OH(12)); PC(18:2(9Z,12Z)/20:5(5Z,8Z,11Z,14Z,16E)-OH(18)); PC(18:2(9Z,12Z)/20:5(5Z,8Z,11Z,14Z,16E)-OH(18R)); PC(18:2(9Z,12Z)/20:5(6E,8Z,11Z,14Z,17Z)-OH(5)); PC(18:2(9Z,12Z)/20:5(7Z,9Z,11E,13E,17Z)-3OH(5,6,15)); PC(18:2(9Z,12Z)/22:5(4Z,7Z,10Z,13Z,19Z)-O(16,17)); PC(18:2(9Z,12Z)/22:6(4Z,7Z,10Z,12E,16Z,19Z)-OH(14)); PC(18:2(9Z,12Z)/22:6(4Z,7Z,10Z,13E,15E,19Z)-OH(17)); PC(18:2(9Z,12Z)/22:6(4Z,7Z,11E,13Z,15E,19Z)-2OH(10S,17)); PC(18:2(9Z,12Z)/22:6(4Z,8Z,10Z,13Z,16Z,19Z)-OH(7)); PC(18:2(9Z,12Z)/22:6(5Z,7Z,10Z,13Z,16Z,19Z)-OH(4)); PC(18:2(9Z,12Z)/22:6(5Z,8E,10Z,13Z,15E,19Z)-2OH(7S, 17S)); PC(18:2(9Z,12Z)/5-iso PGF2VI); PC(18:2(9Z,12Z)/6 keto-PGF1alpha); PC(18:2(9Z,12Z)/LTE4); PC(18:2(9Z,12Z)/PGD1); PC(18:2(9Z,12Z)/PGD2); PC(18:2(9Z,12Z)/PGE1); PC(18:2(9Z,12Z)/PGE2); PC(18:2(9Z,12Z)/PGF1alpha); PC(18:2(9Z,12Z)/PGJ2); PC(18:2(9Z,12Z)/TXB2); PC(18:3(10,12,15)-OH(9)/14:0); PC(18:3(10,12,15)-OH(9)/14:1(9Z)); PC(18:3(10,12,15)-OH(9)/15:0); PC(18:3(10,12,15)-OH(9)/16:0); PC(18:3(10,12,15)-OH(9)/16:1(9Z)); PC(18:3(10,12,15)-OH(9)/17:0); PC(18:3(10,12,15)-OH(9)/18:0); PC(18:3(10,12,15)-OH(9)/18:1(11Z)); PC(18:3(10,12,15)-OH(9)/18:1(9Z)); PC(18:3(10,12,15)-OH(9)/18:2(9Z,12Z)); PC(18:3(10,12,15)-OH(9)/18:3(6Z,9Z,12Z)); PC(18:3(10,12,15)-OH(9)/18:3(9Z,12Z,15Z)); PC(18:3(10,12,15)-OH(9)/18:4(6Z,9Z,12Z,15Z)); PC(18:3(10,12,15)-OH(9)/20:0); PC(18:3(10,12,15)-OH(9)/20:1(11Z)); PC(18:3(10,12,15)-OH(9)/20:2(11Z,14Z)); PC(18:3(10,12,15)-OH(9)/20:3(5Z,8Z,11Z)); PC(18:3(10,12,15)-OH(9)/20:3(8Z,11Z,14Z)); PC(18:3(10,12,15)-OH(9)/20:4(5Z,8Z,11Z,14Z)); PC(18:3(10,12,15)-OH(9)/20:4(8Z,11Z,14Z,17Z)); PC(18:3(10,12,15)-OH(9)/20:5(5Z,8Z,11Z,14Z,17Z)); PC(18:3(10,12,15)-OH(9)/22:0); PC(18:3(10,12,15)-OH(9)/22:1(13Z)); PC(18:3(10,12,15)-OH(9)/22:2(13Z,16Z)); PC(18:3(10,12,15)-OH(9)/22:3(10Z,13Z,16Z)); PC(18:3(10,12,15)-OH(9)/22:4(7Z,10Z,13Z,16Z)); PC(18:3(10,12,15)-OH(9)/22:5(4Z,7Z,10Z,13Z,16Z)); PC(18:3(10,12,15)-OH(9)/22:5(7Z,10Z,13Z,16Z,19Z)); PC(18:3(10,12,15)-OH(9)/22:6(4Z,7Z,10Z,13Z,16Z,19Z)); PC(18:3(10,12,15)-OH(9)/24:0); PC(18:3(10,12,15)-OH(9)/24:1(15Z)); PC(18:3(10,12,15)-OH(9)/2:0); PC(18:3(10,12,15)-OH(9)/DiMe(11,3)); PC(18:3(10,12,15)-OH(9)/DiMe(11,5)); PC(18:3(10,12,15)-OH(9)/DiMe(13,5)); PC(18:3(10,12,15)-OH(9)/DiMe(9,3)); PC(18:3(10,12,15)-OH(9)/DiMe(9,5)); PC(18:3(10,12,15)-OH(9)/P-16:0); PC(18:3(10,12,15)-OH(9)/P-18:0); PC(18:3(10,12,15)-OH(9)/P-18:1(11Z)); PC(18:3(10,12,15)-OH(9)/P-18:1(9Z)); PC(18:3(6Z,9Z,12Z)/18:1(12Z)-2OH(9,10)); PC(18:3(6Z,9Z,12Z)/18:1(12Z)-O(9S,10R)); PC(18:3(6Z,9Z,12Z)/18:1(9Z)-O(12,13)); PC(18:3(6Z,9Z,12Z)/18:2(10E,12Z)+=O(9)); PC(18:3(6Z,9Z,12Z)/18:2(9Z,11E)+=O(13)); PC(18:3(6Z,9Z,12Z)/18:3(10,12,15)-OH(9)); PC(18:3(6Z,9Z,12Z)/18:3(9,11,15)-OH(13)); PC(18:3(6Z,9Z,12Z)/20:3(5Z,11Z,14Z)-O(8,9)); PC(18:3(6Z,9Z,12Z)/20:3(5Z,8Z,11Z)-O(14R,15S)); PC(18:3(6Z,9Z,12Z)/20:3(5Z,8Z,14Z)-O(11S,12R)); PC(18:3(6Z,9Z,12Z)/20:3(6,8,11)-OH(5)); PC(18:3(6Z,9Z,12Z)/20:3(8Z,11Z,14Z)-2OH(5,6)); PC(18:3(6Z,9Z,12Z)/20:3(8Z,11Z,14Z)-O(5,6)); PC(18:3(6Z,9Z,12Z)/20:4(5E,8Z,12Z,14Z)-OH(11R)); PC(18:3(6Z,9Z,12Z)/20:4(5Z,7E,11Z,14Z)-OH(9)); PC(18:3(6Z,9Z,12Z)/20:4(5Z,8Z,10E,14Z)-OH(12S)); PC(18:3(6Z,9Z,12Z)/20:4(5Z,8Z,11Z,13E)+=O(15)); PC(18:3(6Z,9Z,12Z)/20:4(5Z,8Z,11Z,13E)-OH(15S)); PC(18:3(6Z,9Z,12Z)/20:4(5Z,8Z,11Z,14Z)-OH(16R)); PC(18:3(6Z,9Z,12Z)/20:4(5Z,8Z,11Z,14Z)-OH(17)); PC(18:3(6Z,9Z,12Z)/20:4(5Z,8Z,11Z,14Z)-OH(18R)); PC(18:3(6Z,9Z,12Z)/20:4(5Z,8Z,11Z,14Z)-OH(19S)); PC(18:3(6Z,9Z,12Z)/20:4(5Z,8Z,11Z,14Z)-OH(20)); PC(18:3(6Z,9Z,12Z)/20:4(6E,8Z,11Z,13E)-2OH(5S,15S)); PC(18:3(6Z,9Z,12Z)/20:4(6E,8Z,11Z,14Z)+=O(5)); PC(18:3(6Z,9Z,12Z)/20:4(6E,8Z,11Z,14Z)-OH(5S)); PC(18:3(6Z,9Z,12Z)/20:4(6Z,8E,10E,14Z)-2OH(5S,12R)); PC(18:3(6Z,9Z,12Z)/20:4(7E,9E,11Z,13E)-3OH(5S,6R,15S)); PC(18:3(6Z,9Z,12Z)/20:4(8Z,11Z,14Z,17Z)-2OH(5S,6R)); PC(18:3(6Z,9Z,12Z)/20:5(5Z,8Z,10E,14Z,17Z)-OH(12)); PC(18:3(6Z,9Z,12Z)/20:5(5Z,8Z,11Z,14Z,16E)-OH(18)); PC(18:3(6Z,9Z,12Z)/20:5(5Z,8Z,11Z,14Z,16E)-OH(18R)); PC(18:3(6Z,9Z,12Z)/20:5(6E,8Z,11Z,14Z,17Z)-OH(5)); PC(18:3(6Z,9Z,12Z)/20:5(7Z,9Z,11E,13E,17Z)-3OH(5,6,15)); PC(18:3(6Z,9Z,12Z)/22:5(4Z,7Z,10Z,13Z,19Z)-O(16,17)); PC(18:3(6Z,9Z,12Z)/22:6(4Z,7Z,10Z,12E,16Z,19Z)-OH(14)); PC(18:3(6Z,9Z,12Z)/22:6(4Z,7Z,10Z,13E,15E,19Z)-OH(17)); PC(18:3(6Z,9Z,12Z)/22:6(4Z,7Z,11E,13Z,15E,19Z)-2OH(10S,17)); PC(18:3(6Z,9Z,12Z)/22:6(4Z,8Z,10Z,13Z,16Z,19Z)-OH(7)); PC(18:3(6Z,9Z,12Z)/22:6(5Z,7Z,10Z,13Z,16Z,19Z)-OH(4)); PC(18:3(6Z,9Z,12Z)/22:6(5Z,8E,10Z,13Z,15E,19Z)-2OH(7S, 17S)); PC(18:3(6Z,9Z,12Z)/5-iso PGF2VI); PC(18:3(6Z,9Z,12Z)/6 keto-PGF1alpha); PC(18:3(6Z,9Z,12Z)/LTE4); PC(18:3(6Z,9Z,12Z)/PGD1); PC(18:3(6Z,9Z,12Z)/PGD2); PC(18:3(6Z,9Z,12Z)/PGE1); PC(18:3(6Z,9Z,12Z)/PGE2); PC(18:3(6Z,9Z,12Z)/PGF1alpha); PC(18:3(6Z,9Z,12Z)/PGF2alpha); PC(18:3(6Z,9Z,12Z)/PGJ2); PC(18:3(6Z,9Z,12Z)/TXB2); PC(18:3(9,11,15)-OH(13)/14:0); PC(18:3(9,11,15)-OH(13)/14:1(9Z)); PC(18:3(9,11,15)-OH(13)/15:0); PC(18:3(9,11,15)-OH(13)/16:0); PC(18:3(9,11,15)-OH(13)/16:1(9Z)); PC(18:3(9,11,15)-OH(13)/17:0); PC(18:3(9,11,15)-OH(13)/18:0); PC(18:3(9,11,15)-OH(13)/18:1(11Z)); PC(18:3(9,11,15)-OH(13)/18:1(9Z)); PC(18:3(9,11,15)-OH(13)/18:2(9Z,12Z)); PC(18:3(9,11,15)-OH(13)/18:3(6Z,9Z,12Z)); PC(18:3(9,11,15)-OH(13)/18:3(9Z,12Z,15Z)); PC(18:3(9,11,15)-OH(13)/18:4(6Z,9Z,12Z,15Z)); PC(18:3(9,11,15)-OH(13)/20:0); PC(18:3(9,11,15)-OH(13)/20:1(11Z)); PC(18:3(9,11,15)-OH(13)/20:2(11Z,14Z)); PC(18:3(9,11,15)-OH(13)/20:3(5Z,8Z,11Z)); PC(18:3(9,11,15)-OH(13)/20:3(8Z,11Z,14Z)); PC(18:3(9,11,15)-OH(13)/20:4(5Z,8Z,11Z,14Z)); PC(18:3(9,11,15)-OH(13)/20:4(8Z,11Z,14Z,17Z)); PC(18:3(9,11,15)-OH(13)/20:5(5Z,8Z,11Z,14Z,17Z)); PC(18:3(9,11,15)-OH(13)/22:0); PC(18:3(9,11,15)-OH(13)/22:1(13Z)); PC(18:3(9,11,15)-OH(13)/22:2(13Z,16Z)); PC(18:3(9,11,15)-OH(13)/22:3(10Z,13Z,16Z)); PC(18:3(9,11,15)-OH(13)/22:4(7Z,10Z,13Z,16Z)); PC(18:3(9,11,15)-OH(13)/22:5(4Z,7Z,10Z,13Z,16Z)); PC(18:3(9,11,15)-OH(13)/22:5(7Z,10Z,13Z,16Z,19Z)); PC(18:3(9,11,15)-OH(13)/22:6(4Z,7Z,10Z,13Z,16Z,19Z)); PC(18:3(9,11,15)-OH(13)/24:0); PC(18:3(9,11,15)-OH(13)/24:1(15Z)); PC(18:3(9,11,15)-OH(13)/2:0); PC(18:3(9,11,15)-OH(13)/DiMe(11,3)); PC(18:3(9,11,15)-OH(13)/DiMe(11,5)); PC(18:3(9,11,15)-OH(13)/DiMe(13,5)); PC(18:3(9,11,15)-OH(13)/DiMe(9,3)); PC(18:3(9,11,15)-OH(13)/DiMe(9,5)); PC(18:3(9,11,15)-OH(13)/P-16:0); PC(18:3(9,11,15)-OH(13)/P-18:0); PC(18:3(9,11,15)-OH(13)/P-18:1(11Z)); PC(18:3(9,11,15)-OH(13)/P-18:1(9Z)); PC(18:3(9Z,12Z,15Z)/18:1(12Z)-2OH(9,10)); PC(18:3(9Z,12Z,15Z)/18:1(12Z)-O(9S,10R)); PC(18:3(9Z,12Z,15Z)/18:1(9Z)-O(12,13)); PC(18:3(9Z,12Z,15Z)/18:2(10E,12Z)+=O(9)); PC(18:3(9Z,12Z,15Z)/18:2(9Z,11E)+=O(13)); PC(18:3(9Z,12Z,15Z)/18:3(10,12,15)-OH(9)); PC(18:3(9Z,12Z,15Z)/18:3(9,11,15)-OH(13)); PC(18:3(9Z,12Z,15Z)/19:0); PC(18:3(9Z,12Z,15Z)/19:1(9Z)); PC(18:3(9Z,12Z,15Z)/20:3(5Z,11Z,14Z)-O(8,9)); PC(18:3(9Z,12Z,15Z)/20:3(5Z,8Z,11Z)-O(14R,15S)); PC(18:3(9Z,12Z,15Z)/20:3(5Z,8Z,14Z)-O(11S,12R)); PC(18:3(9Z,12Z,15Z)/20:3(6,8,11)-OH(5)); PC(18:3(9Z,12Z,15Z)/20:3(8Z,11Z,14Z)-2OH(5,6)); PC(18:3(9Z,12Z,15Z)/20:3(8Z,11Z,14Z)-O(5,6)); PC(18:3(9Z,12Z,15Z)/20:4(5E,8Z,12Z,14Z)-OH(11R)); PC(18:3(9Z,12Z,15Z)/20:4(5Z,7E,11Z,14Z)-OH(9)); PC(18:3(9Z,12Z,15Z)/20:4(5Z,8Z,10E,14Z)-OH(12S)); PC(18:3(9Z,12Z,15Z)/20:4(5Z,8Z,11Z,13E)+=O(15)); PC(18:3(9Z,12Z,15Z)/20:4(5Z,8Z,11Z,13E)-OH(15S)); PC(18:3(9Z,12Z,15Z)/20:4(5Z,8Z,11Z,14Z)-OH(16R)); PC(18:3(9Z,12Z,15Z)/20:4(5Z,8Z,11Z,14Z)-OH(17)); PC(18:3(9Z,12Z,15Z)/20:4(5Z,8Z,11Z,14Z)-OH(18R)); PC(18:3(9Z,12Z,15Z)/20:4(5Z,8Z,11Z,14Z)-OH(19S)); PC(18:3(9Z,12Z,15Z)/20:4(5Z,8Z,11Z,14Z)-OH(20)); PC(18:3(9Z,12Z,15Z)/20:4(6E,8Z,11Z,13E)-2OH(5S,15S)); PC(18:3(9Z,12Z,15Z)/20:4(6E,8Z,11Z,14Z)+=O(5)); PC(18:3(9Z,12Z,15Z)/20:4(6E,8Z,11Z,14Z)-OH(5S)); PC(18:3(9Z,12Z,15Z)/20:4(6Z,8E,10E,14Z)-2OH(5S,12R)); PC(18:3(9Z,12Z,15Z)/20:4(7E,9E,11Z,13E)-3OH(5S,6R,15S)); PC(18:3(9Z,12Z,15Z)/20:4(8Z,11Z,14Z,17Z)-2OH(5S,6R)); PC(18:3(9Z,12Z,15Z)/20:5(5Z,8Z,10E,14Z,17Z)-OH(12)); PC(18:3(9Z,12Z,15Z)/20:5(5Z,8Z,11Z,14Z,16E)-OH(18)); PC(18:3(9Z,12Z,15Z)/20:5(5Z,8Z,11Z,14Z,16E)-OH(18R)); PC(18:3(9Z,12Z,15Z)/20:5(6E,8Z,11Z,14Z,17Z)-OH(5)); PC(18:3(9Z,12Z,15Z)/20:5(7Z,9Z,11E,13E,17Z)-3OH(5,6,15)); PC(18:3(9Z,12Z,15Z)/22:5(4Z,7Z,10Z,13Z,19Z)-O(16,17)); PC(18:3(9Z,12Z,15Z)/22:6(4Z,7Z,10Z,12E,16Z,19Z)-OH(14)); PC(18:3(9Z,12Z,15Z)/22:6(4Z,7Z,10Z,13E,15E,19Z)-OH(17)); PC(18:3(9Z,12Z,15Z)/22:6(4Z,7Z,11E,13Z,15E,19Z)-2OH(10S,17)); PC(18:3(9Z,12Z,15Z)/22:6(4Z,8Z,10Z,13Z,16Z,19Z)-OH(7)); PC(18:3(9Z,12Z,15Z)/22:6(5Z,7Z,10Z,13Z,16Z,19Z)-OH(4)); PC(18:3(9Z,12Z,15Z)/22:6(5Z,8E,10Z,13Z,15E,19Z)-2OH(7S, 17S)); PC(18:3(9Z,12Z,15Z)/5-iso PGF2VI); PC(18:3(9Z,12Z,15Z)/6 keto-PGF1alpha); PC(18:3(9Z,12Z,15Z)/LTE4); PC(18:3(9Z,12Z,15Z)/PGD1); PC(18:3(9Z,12Z,15Z)/PGD2); PC(18:3(9Z,12Z,15Z)/PGE1); PC(18:3(9Z,12Z,15Z)/PGE2); PC(18:3(9Z,12Z,15Z)/PGF1alpha); PC(18:3(9Z,12Z,15Z)/PGF2alpha); PC(18:3(9Z,12Z,15Z)/PGJ2); PC(18:3(9Z,12Z,15Z)/TXB2); PC(18:4(6Z,9Z,12Z,15Z)/18:1(12Z)-2OH(9,10)); PC(18:4(6Z,9Z,12Z,15Z)/18:1(12Z)-O(9S,10R)); PC(18:4(6Z,9Z,12Z,15Z)/18:1(9Z)-O(12,13)); PC(18:4(6Z,9Z,12Z,15Z)/18:2(10E,12Z)+=O(9)); PC(18:4(6Z,9Z,12Z,15Z)/18:2(9Z,11E)+=O(13)); PC(18:4(6Z,9Z,12Z,15Z)/18:3(10,12,15)-OH(9)); PC(18:4(6Z,9Z,12Z,15Z)/18:3(9,11,15)-OH(13)); PC(18:4(6Z,9Z,12Z,15Z)/20:3(5Z,11Z,14Z)-O(8,9)); PC(18:4(6Z,9Z,12Z,15Z)/20:3(5Z,8Z,11Z)-O(14R,15S)); PC(18:4(6Z,9Z,12Z,15Z)/20:3(5Z,8Z,14Z)-O(11S,12R)); PC(18:4(6Z,9Z,12Z,15Z)/20:3(6,8,11)-OH(5)); PC(18:4(6Z,9Z,12Z,15Z)/20:3(8Z,11Z,14Z)-2OH(5,6)); PC(18:4(6Z,9Z,12Z,15Z)/20:3(8Z,11Z,14Z)-O(5,6)); PC(18:4(6Z,9Z,12Z,15Z)/20:4(5E,8Z,12Z,14Z)-OH(11R)); PC(18:4(6Z,9Z,12Z,15Z)/20:4(5Z,7E,11Z,14Z)-OH(9)); PC(18:4(6Z,9Z,12Z,15Z)/20:4(5Z,8Z,10E,14Z)-OH(12S)); PC(18:4(6Z,9Z,12Z,15Z)/20:4(5Z,8Z,11Z,13E)+=O(15)); PC(18:4(6Z,9Z,12Z,15Z)/20:4(5Z,8Z,11Z,13E)-OH(15S)); PC(18:4(6Z,9Z,12Z,15Z)/20:4(5Z,8Z,11Z,14Z)-OH(16R)); PC(18:4(6Z,9Z,12Z,15Z)/20:4(5Z,8Z,11Z,14Z)-OH(17)); PC(18:4(6Z,9Z,12Z,15Z)/20:4(5Z,8Z,11Z,14Z)-OH(18R)); PC(18:4(6Z,9Z,12Z,15Z)/20:4(5Z,8Z,11Z,14Z)-OH(19S)); PC(18:4(6Z,9Z,12Z,15Z)/20:4(5Z,8Z,11Z,14Z)-OH(20)); PC(18:4(6Z,9Z,12Z,15Z)/20:4(6E,8Z,11Z,13E)-2OH(5S,15S)); PC(18:4(6Z,9Z,12Z,15Z)/20:4(6E,8Z,11Z,14Z)+=O(5)); PC(18:4(6Z,9Z,12Z,15Z)/20:4(6E,8Z,11Z,14Z)-OH(5S)); PC(18:4(6Z,9Z,12Z,15Z)/20:4(6Z,8E,10E,14Z)-2OH(5S,12R)); PC(18:4(6Z,9Z,12Z,15Z)/20:4(7E,9E,11Z,13E)-3OH(5S,6R,15S)); PC(18:4(6Z,9Z,12Z,15Z)/20:4(8Z,11Z,14Z,17Z)-2OH(5S,6R)); PC(18:4(6Z,9Z,12Z,15Z)/20:5(5Z,8Z,10E,14Z,17Z)-OH(12)); PC(18:4(6Z,9Z,12Z,15Z)/20:5(5Z,8Z,11Z,14Z,16E)-OH(18)); PC(18:4(6Z,9Z,12Z,15Z)/20:5(5Z,8Z,11Z,14Z,16E)-OH(18R)); PC(18:4(6Z,9Z,12Z,15Z)/20:5(6E,8Z,11Z,14Z,17Z)-OH(5)); PC(18:4(6Z,9Z,12Z,15Z)/20:5(7Z,9Z,11E,13E,17Z)-3OH(5,6,15))

Protein: Choline-phosphate cytidylyltransferase B (gene PCYT1B, UniProt Q9Y5K3, HMDBP00732, locus Xp22.11); also called CCT B, CCT-beta, CT B, CTP:phosphocholine cytidylyltransferase B, Phosphorylcholine transferase B (part 3 of 10)